Path2Models BMID000000141027: Pyruvate metabolism
Organism: Halalkalicoccus jeotgali (strain DSM 18796 / CECT 7217 / JCM 14584 / KCTC 4019 / B3)
31 reactions and 46 genes.
The model assigns no subsystems; reactions are grouped by the KEGG pathway of their KEGG reaction, so a group may be only a fragment of its pathway. Arrows are two-way because the pipeline did not curate directions.

reaction | equation | compartment | EC | gene rule | PMID
MNXR341_i: Acetyl-CoA:acetyl-CoA C-acetyltransferase | CoA + acetoacetyl-CoA(4-) <=> 2 acetyl-CoA(4-) | intracellular | 2.3.1.16, 2.3.1.9 | HACJB3_RS09285 [HacjB3_09580] or HACJB3_RS11130 [HacjB3_11485] or HACJB3_RS14970 [HacjB3_15576] | -
MNXR15075_i: acetyl-CoA:enzyme N6-(dihydrolipoyl)lysine S-acetyltransferase | dihydrolipoylprotein + acetyl-CoA(4-) <=> CoA + [Dihydrolipoyllysine-residue acetyltransferase] S-acetyldihydrolipoyllysine | intracellular | 2.3.1.12 | HACJB3_RS00155 [HacjB3_00130] or HACJB3_RS02270 [HacjB3_02315] or pdhA [HacjB3_00120] or HACJB3_RS00150 [HacjB3_00125] or lpdA [HacjB3_00135] or pdhA [HacjB3_02280] or HACJB3_RS02255 [HacjB3_02300] or HACJB3_RS02260 [HacjB3_02305] or HACJB3_RS04780 [HacjB3_04965] or HACJB3_RS13905 [HacjB3_14400] | -
MNXR59470_i: R03270 | H(+) + [Dihydrolipoyllysine-residue acetyltransferase] S-acetyldihydrolipoyllysine + Thiamine diphosphate <=> 2-Hydroxyethyl-ThPP + Enzyme N6-(lipoyl)lysine | intracellular | 1.2.4.1 | pdhA [HacjB3_00120] or HACJB3_RS00150 [HacjB3_00125] or pdhA [HacjB3_02280] or HACJB3_RS02255 [HacjB3_02300] or HACJB3_RS02260 [HacjB3_02305] or HACJB3_RS04780 [HacjB3_04965] or HACJB3_RS00155 [HacjB3_00130] or lpdA [HacjB3_00135] or HACJB3_RS02270 [HacjB3_02315] or HACJB3_RS13905 [HacjB3_14400] | -
MNXR59103_i: pyruvate:thiamin diphosphate acetaldehydetransferase (decarboxylating) | H(+) + H(+) + pyruvate + Thiamine diphosphate <=> CO(2) + 2-Hydroxyethyl-ThPP | intracellular | 1.2.4.1, 2.2.1.6, 4.1.1.1 | pdhA [HacjB3_00120] or HACJB3_RS00150 [HacjB3_00125] or pdhA [HacjB3_02280] or HACJB3_RS02255 [HacjB3_02300] or HACJB3_RS02260 [HacjB3_02305] or HACJB3_RS04780 [HacjB3_04965] or HACJB3_RS07700 [HacjB3_07995] or ilvN [HacjB3_10545] or ilvB [HacjB3_10550] or HACJB3_RS00155 [HacjB3_00130] or lpdA [HacjB3_00135] or HACJB3_RS02270 [HacjB3_02315] or HACJB3_RS13905 [HacjB3_14400] | -
MNXR4383_i: ATP:oxaloacetate carboxy-lyase (transphosphorylating;phosphoenolpyruvate-forming) | CO(2) + ADP + phosphoenolpyruvate <=> ATP + oxaloacetate | intracellular | 4.1.1.49 | HACJB3_RS08660 [HacjB3_08955] or ppc [HacjB3_05875] | -
MNXR4381_i: phosphate:oxaloacetate carboxy-lyase (adding phosphate;phosphoenolpyruvate-forming) | H(+) + oxaloacetate + phosphate <=> CO(2) + H2O + phosphoenolpyruvate | intracellular | 4.1.1.31 | ppc [HacjB3_05875] or HACJB3_RS08660 [HacjB3_08955] | -
MNXR3471_i: (S)-Malate:NADP+ oxidoreductase(oxaloacetate-decarboxylating) | CO(2) + pyruvate + NADPH <=> NADP(+) + (S)-malate | intracellular | 1.1.1.38, 1.1.1.39, 1.1.1.40, 4.1.1.3 | HACJB3_RS09440 [HacjB3_09740] | -
MNXR2338_i: (S)-malate hydro-lyase (fumarate-forming) | H2O + fumarate(2-) <=> (S)-malate | intracellular | 4.2.1.2 | HACJB3_RS07270 [HacjB3_07560] | -
MNXR59231_i: (S)-Malate:(acceptor) oxidoreductase | H(+) + FAD + (S)-malate <=> H(+) + FADH2 + oxaloacetate | intracellular | 1.1.5.4, 1.1.99.16 | HACJB3_RS03660 [HacjB3_03820] | -
MNXR6946_i: (S)-Lactate:oxaloacetate oxidoreductase | pyruvate + (S)-malate <=> (S)-lactate + oxaloacetate | intracellular | 1.1.99.7 | mdh [HacjB3_00765] | -
MNXR3215_i: (S)-Lactate:NAD+ oxidoreductase | H(+) + NADH(2-) + pyruvate <=> (S)-lactate + NAD(+) | intracellular | 1.1.1.27 | mdh [HacjB3_00765] | -
MNXR3190_i: (S)-Lactate:ferricytochrome-c 2-oxidoreductase | 2 H(+) + pyruvate + 2 ferrocytochrome c <=> (S)-lactate + 2 ferricytochrome c | intracellular | 1.1.2.3 | mdh [HacjB3_00765] | -
MNXR657_i: Acetaldehyde:NAD+ oxidoreductase | H2O + acetaldehyde + NAD(+) <=> 2 H(+) + NADH(2-) + acetate | intracellular | 1.17.1.4, 1.2.1.18, 1.2.1.19, 1.2.1.21, 1.2.1.22, 1.2.1.24, 1.2.1.28, 1.2.1.3, 1.2.1.31, 1.2.1.32, 1.2.1.36, 1.2.1.39, 1.2.1.41, 1.2.1.46, 1.2.1.47, 1.2.1.48, 1.2.1.5, 1.2.1.69, 1.2.1.8, 1.5.1.12 | HACJB3_RS10245 [HacjB3_10575] or HACJB3_RS11020 [HacjB3_11375] | -
MNXR56306_i: ATP:acetate adenylyltransferase | H(+) + acetate + ATP <=> diphosphate(3-) + acetyl AMP | intracellular | 6.2.1.1 | HACJB3_RS00795 [HacjB3_00780] or HACJB3_RS10350 [HacjB3_10685] or acs [HacjB3_11265] or acs [HacjB3_11275] or HACJB3_RS11255 [HacjB3_11620] or HACJB3_RS12135 [HacjB3_12540] | -
MNXR56276_i: acetyl adenylate:CoA acetyltransferase | H(+) + AMP + acetyl-CoA(4-) <=> CoA + acetyl AMP | intracellular | 6.2.1.1 | HACJB3_RS00795 [HacjB3_00780] or HACJB3_RS10350 [HacjB3_10685] or acs [HacjB3_11265] or acs [HacjB3_11275] or HACJB3_RS11255 [HacjB3_11620] or HACJB3_RS12135 [HacjB3_12540] | -
MNXR658_i: Acetaldehyde:NADP+ oxidoreductase | H2O + NADP(+) + acetaldehyde <=> 2 H(+) + acetate + NADPH | intracellular | 1.2.1.3, 1.2.1.4, 1.2.1.5 | HACJB3_RS10245 [HacjB3_10575] or HACJB3_RS11020 [HacjB3_11375] | -
MNXR461_i: Acetyl phosphate phosphohydrolase | H2O + acetyl phosphate(2-) <=> H(+) + acetate + phosphate | intracellular | 3.6.1.7 | HACJB3_RS09015 [HacjB3_09305] | -
MNXR9724_i: Acetate:CoA ligase (ADP-forming) | CoA + acetate + ATP <=> acetyl-CoA(4-) + ADP + phosphate | intracellular | 6.2.1.13 | HACJB3_RS00795 [HacjB3_00780] or HACJB3_RS10350 [HacjB3_10685] or acs [HacjB3_11265] or acs [HacjB3_11275] or HACJB3_RS11255 [HacjB3_11620] or HACJB3_RS12135 [HacjB3_12540] | -
MNXR3135_i: acetyl-CoA:3-methyl-2-oxobutanoate C-acetyltransferase (thioester-hydrolysing, carboxymethyl-forming) | H2O + acetyl-CoA(4-) + 3-methyl-2-oxobutanoate <=> H(+) + CoA + (2S)-2-isopropylmalate(2-) | intracellular | 2.3.3.13, 4.1.3.12 | HACJB3_RS10225 [HacjB3_10555] | -
MNXR358_i: Acetyl-CoA:carbon-dioxide ligase (ADP-forming) | H(+) + malonyl-CoA(5-) + ADP + phosphate <=> acetyl-CoA(4-) + ATP + bicarbonate | intracellular | 6.4.1.2 | HACJB3_RS02155 [HacjB3_02190] or HACJB3_RS06710 [HacjB3_06965] | -
MNXR4175_i: Acetyl-CoA:formate C-acetyltransferase | CoA + pyruvate <=> acetyl-CoA(4-) + formate | intracellular | 1.97.1.4, 2.3.1.54 | pdhA [HacjB3_00120] or HACJB3_RS00150 [HacjB3_00125] or HACJB3_RS00155 [HacjB3_00130] or lpdA [HacjB3_00135] or pdhA [HacjB3_02280] or HACJB3_RS02255 [HacjB3_02300] or HACJB3_RS02260 [HacjB3_02305] or HACJB3_RS02270 [HacjB3_02315] or HACJB3_RS04780 [HacjB3_04965] or HACJB3_RS13905 [HacjB3_14400] | -
MNXR56605_i: pyruvate:ferredoxin 2-oxidoreductase (CoA-acetylating) | H(+) + CO(2) + reduced ferredoxin + acetyl-CoA(4-) <=> CoA + oxidized ferredoxin + pyruvate | intracellular | 1.2.7.-, 1.2.7.1 | pdhA [HacjB3_00120] or HACJB3_RS00150 [HacjB3_00125] or HACJB3_RS00155 [HacjB3_00130] or lpdA [HacjB3_00135] or pdhA [HacjB3_02280] or HACJB3_RS02255 [HacjB3_02300] or HACJB3_RS02260 [HacjB3_02305] or HACJB3_RS02270 [HacjB3_02315] or HACJB3_RS04780 [HacjB3_04965] or HACJB3_RS13905 [HacjB3_14400] | -
MNXR4545_i: ATP:pyruvate 2-O-phosphotransferase | pyruvate + ATP <=> H(+) + ADP + phosphoenolpyruvate | intracellular | 2.7.1.40 | pyk [HacjB3_13145] or ndk [HacjB3_08660] or HACJB3_RS03015 [HacjB3_03120] or ppsA [HacjB3_13120] | -
MNXR4414_i: ATP:pyruvate,water phosphotransferase | H2O + pyruvate + ATP <=> 2 H(+) + AMP + phosphoenolpyruvate + phosphate | intracellular | 2.7.9.2 | HACJB3_RS03015 [HacjB3_03120] or ppsA [HacjB3_13120] or pyk [HacjB3_13145] | -
MNXR15015_i: NTP:pyruvate O2-phosphotransferase | pyruvate + ribonucleoside triphosphate <=> ribonucleoside diphosphate + phosphoenolpyruvate | intracellular | 2.7.1.40 | pyk [HacjB3_13145] or HACJB3_RS03015 [HacjB3_03120] or ppsA [HacjB3_13120] | -
MNXR55831_i: GTP:oxaloacetate carboxy-lyase (adding GTP;phosphoenolpyruvate-forming) | H(+) + oxaloacetate + GTP <=> CO(2) + GDP(2-) + phosphoenolpyruvate | intracellular | 4.1.1.32 | ppc [HacjB3_05875] or HACJB3_RS08660 [HacjB3_08955] | -
MNXR3470_i: (S)-malate:NAD+ oxidoreductase (decarboxylating) | NAD(+) + (S)-malate <=> NADH(2-) + CO(2) + pyruvate | intracellular | 1.1.1.38, 1.1.1.39, 1.1.1.40, 4.1.1.3 | HACJB3_RS09440 [HacjB3_09740] | -
MNXR57656_i: ITP:oxaloacetate carboxy-lyase (adding ITP; phosphoenolpyruvate-forming) | H(+) + CO(2) + phosphoenolpyruvate + IDP <=> ITP(3-) + oxaloacetate | intracellular | 4.1.1.32, 4.1.1.49 | ppc [HacjB3_05875] or HACJB3_RS08660 [HacjB3_08955] | -
MNXR60456_i: enzyme N6-(dihydrolipoyl)lysine:NAD+ oxidoreductase | H(+) + NADH(2-) + Enzyme N6-(lipoyl)lysine <=> dihydrolipoylprotein + NAD(+) | intracellular | 1.8.1.4 | lpdA [HacjB3_00135] or HACJB3_RS13905 [HacjB3_14400] or HACJB3_RS07810 [HacjB3_08110] or HACJB3_RS07815 [HacjB3_08115] or HACJB3_RS13915 [HacjB3_14410] or HACJB3_RS13920 [HacjB3_14415] or pdhA [HacjB3_00120] or HACJB3_RS00150 [HacjB3_00125] or HACJB3_RS00155 [HacjB3_00130] or pdhA [HacjB3_02280] or HACJB3_RS02255 [HacjB3_02300] or HACJB3_RS02260 [HacjB3_02305] or HACJB3_RS02270 [HacjB3_02315] or HACJB3_RS04780 [HacjB3_04965] | -
MNXR3231_i: (R)-S-Lactoylglutathione methylglyoxal-lyase (isomerizing) | methylglyoxal + glutathione <=> (R)-S-lactoylglutathionate(1-) | intracellular | 4.4.1.5 | HACJB3_RS08210 [HacjB3_08525] or HACJB3_RS09420 [HacjB3_09720] | -
MNXR35686_i: Succinate:ubiquinone oxidoreductase | succinate(2-) + Ubiquinone <=> Ubiquinol + fumarate(2-) | intracellular | 1.3.5.1 | HACJB3_RS08565 [HacjB3_08865] or HACJB3_RS08570 [HacjB3_08870] or HACJB3_RS08575 [HacjB3_08875] or sdhC [HacjB3_08880] | -

Genes: HACJB3_RS10245, HACJB3_RS11020, pdhA, HACJB3_RS00150, HACJB3_RS02255, HACJB3_RS02260, HACJB3_RS04780, HACJB3_RS07700, ilvN, ilvB, HACJB3_RS00155, lpdA, HACJB3_RS02270, HACJB3_RS13905, mdh, pyk, ndk, HACJB3_RS03015, ppsA, HACJB3_RS07810, HACJB3_RS07815, HACJB3_RS13915, HACJB3_RS13920, HACJB3_RS08660, ppc, HACJB3_RS07270, HACJB3_RS09285, HACJB3_RS11130, HACJB3_RS14970, HACJB3_RS10225, HACJB3_RS08210, HACJB3_RS09420, HACJB3_RS09440, HACJB3_RS03660, HACJB3_RS00795, HACJB3_RS10350, acs, HACJB3_RS11255, HACJB3_RS12135, HACJB3_RS02155, HACJB3_RS06710, HACJB3_RS09015, HACJB3_RS08565, HACJB3_RS08570, HACJB3_RS08575, sdhC